Reactions with no subsystem in Aeromonas veronii (metagenomic species pangenome msp_0368c) (part 2 of 3)
Subsystem of Gut microbiome atlas model msp_0368c, a genome-scale metabolic model of Aeromonas veronii (metagenomic species pangenome msp_0368c). It holds 584 reactions.

183. Phosphatidylserine syntase (n-C18:1), EC 2.7.8.8
   L-Serine + CDP-1,2-dioctadec-11-enoylglycerol => CMP + H+ + phosphatidylserine dioctadec-11-enoyl  (cytosol)

184. Phosphatidylserine decarboxylase (n-C18:1), EC 4.1.1.65
   2 H+ + phosphatidylserine dioctadec-11-enoyl <=> CO2 + phosphatidylethanolamine dioctadec-11-enoyl  (cytosol)

185. cyclopropane fatty acid synthase (Phosphatidylethanolamine, n-C18:0), EC 2.1.1.79
   2 S-Adenosyl-L-methionine + phosphatidylethanolamine dioctadec-11-enoyl => 2 S-Adenosyl-homocysteine + 3 H+ + cyclopropane phosphatidylethanolamine dioctadec-11,12-cyclo-anoyl  (cytosol)

186. CDP-diacylglycerol synthetase (n-C14:1), EC 2.7.7.41
   CTP + 1,2-ditetradec-7-enoyl-sn-glycerol 3-phosphate <=> PPi + CDP-1,2-ditetradec-7-enoylglycerol  (cytosol)

187. Phosphatidylserine syntase (n-C14:1), EC 2.7.8.8
   L-Serine + CDP-1,2-ditetradec-7-enoylglycerol => CMP + H+ + phosphatidylserine ditetradec-7-enoyl  (cytosol)

188. Phosphatidylserine decarboxylase (n-C14:1), EC 4.1.1.65
   2 H+ + phosphatidylserine ditetradec-7-enoyl <=> CO2 + phosphatidylethanolamine ditetradec-7-enoyl  (cytosol)

189. b-ketoacyl synthetase (Iso-C16:1), EC 2.3.1.41
   11 NADPH + 16 H+ + 6 Malonyl-CoA + Isobutyryl-CoA <=> 5 H2O + 11 NADP + 7 CoA + 6 CO2 + Fatty acid (Iso-C16:1)  (cytosol)

190. fatty-acid--CoA ligase (Iso-C16:1), EC 6.2.1.3
   ATP + CoA + Fatty acid (Iso-C16:1) => PPi + AMP + Iso-C16:1 CoA  (cytosol)

191. b-ketoacyl synthetase (Iso-C17:1), EC 2.3.1.41
   11 NADPH + 16 H+ + 6 Malonyl-CoA + Isovaleryl-CoA <=> 5 H2O + 11 NADP + 7 CoA + 6 CO2 + Fatty acid (Iso-C17:1)  (cytosol)

192. fatty-acid--CoA ligase (Iso-C17:1), EC 6.2.1.3
   ATP + CoA + Fatty acid (Iso-C17:1) => PPi + AMP + Iso-C17:1 CoA  (cytosol)

193. biotin-carboxyl-carrier-protein:carbon-dioxide ligase (ADP-forming), EC 6.3.4.14
   ATP + H2CO3 + Holo-[carboxylase] <=> ADP + Phosphate + H+ + Carboxybiotin-carboxyl-carrier protein  (cytosol)

194. Ferredoxin:NADP+ oxidoreductase, EC 1.18.1.2
   NADP + H+ + Reducedferredoxin <=> NADPH + Oxidizedferredoxin  (cytosol)

195. 2-oxoglutarate synthase (rev), EC 1.2.7.3
   CO2 + H+ + Succinyl-CoA + Reducedferredoxin <=> CoA + 2-Oxoglutarate + Oxidizedferredoxin  (cytosol)

196. 2-oxoglutarate:[dihydrolipoyllysine-residue, EC 1.2.4.2
   2-Oxoglutarate + H+ + Lipoamide => CO2 + S-Succinyldihydrolipoamide  (cytosol)

197. 4-Hydroxy-L-glutamate:2-oxoglutarate aminotransferase, EC 2.6.1.23, 2.6.1.1
   2-Oxoglutarate + 4-Hydroxy-L-glutamate <=> L-Glutamate + 4-Hydroxy-2-oxoglutarate  (cytosol)

198. 10-Formyltetrahydrofolate:L-glutamate ligase (ADP-forming), EC 6.3.2.12, 6.3.2.17
   ATP + L-Glutamate + 10-Formyltetrahydrofolate => ADP + Phosphate + H+ + 10-Formyl-THF-L-glutamate  (cytosol)

199. 10-Formyltetrahydrofolyl L-glutamate:L-glutamate gamma-ligase, EC 6.3.2.17
   ATP + L-Glutamate + 10-Formyl-THF-L-glutamate => ADP + Phosphate + H+ + 10-Formyl-THF-polyglutamate  (cytosol)

200. Aromatic-amino-acid:2-oxoglutarate aminotransferase, EC 2.6.1.57
   L-Glutamate + Aromatic oxo acid => 2-Oxoglutarate + 3 H+ + Aromatic amino acid  (cytosol)

201. (gibberellin-44),2-oxoglutarate:oxygen oxidoreductase, EC 1.14.11.12
   O2 + 2-Oxoglutarate + Gibberellin 44 => CO2 + Succinate + H+ + Gibberellin 19  (cytosol)

202. flavanone,2-oxoglutarate:oxygen oxidoreductase (3-hydroxylating), EC 1.14.11.9
   O2 + 2-Oxoglutarate + Flavanone => CO2 + Succinate + Dihydroflavonol  (cytosol)

203. Oxalosuccinate:NADP+ oxidoreductase (decarboxylating), EC 1.1.1.42
   NADPH + CO2 + 2-Oxoglutarate => NADP + 2 H+ + Oxalosuccinate  (cytosol)

204. rxn11732, EC 1.1.1.95
   NADH + 2-Oxoglutarate + H+ => NAD + 2-Hydroxyglutarate  (cytosol)

205. (5-Glutamyl)-peptide:amino-acid 5-glutamyltransferase, EC 2.3.2.2
   L-Glutamate + H+ + L-3-Cyanoalanine => H2O + CO2 + gamma-Glutamyl-3-aminopropiononitrile  (cytosol)

206. (5-Glutamyl)-peptide:amino-acid 5-glutamyltransferase, EC 2.3.2.2
   H2O + R-S-Glutathione <=> L-Glutamate + R-S-Alanylglycine  (cytosol)

207. 2-oxobutanoate:ferredoxin 2-oxidoreductase (CoA-propionylating), EC 1.2.7.1, 1.2.7.2
   CoA + 2-Oxobutyrate + Oxidizedferredoxin <=> CO2 + H+ + Propionyl-CoA + Reducedferredoxin  (cytosol)

208. Phosphoenolpyruvate:protein-L-histidine N-pros-phosphotransferase, EC 2.7.3.9
   Pyruvate + H+ + Protein N-pros-phosphohistidine => Phosphoenolpyruvate + Protein histidine  (cytosol)

209. CTP:pyruvate O2-phosphotransferase, EC 2.7.1.40
   Phosphoenolpyruvate + CDP => Pyruvate + CTP  (cytosol)

210. PDH2, EC 1.2.7.1
   CoA + Pyruvate + FMN + H+ => CO2 + Acetyl-CoA + FMNH2  (cytosol)

211. TMDSf, EC 2.1.1.45
   5-10-Methylenetetrahydrofolate + dUMP + FMNH2 <=> FMN + Tetrahydrofolate + dTMP  (cytosol)

212. 5,6,7,8-Tetrahydrofolate:NAD+ oxidoreductase, EC 1.5.1.3
   NAD + Tetrahydrofolate => NADH + 3 H+ + Folate  (cytosol)

213. 5,6,7,8-Tetrahydrofolate:NADP+ oxidoreductase, EC 1.5.1.3
   NADP + Tetrahydrofolate => NADPH + 3 H+ + Folate  (cytosol)

214. glycine-cleavage system (lipoamide) irreversible, mitochondrial, EC 2.1.2.10
   Tetrahydrofolate + S-aminomethyldihydrolipoamide <=> NH3 + 5-10-Methylenetetrahydrofolate + Dihydrolipoamide  (cytosol)

215. 5-Methyltetrahyfrofolate:(acceptor) oxidoreductase, EC 1.5.1.20, 1.7.99.5
   5-10-Methylenetetrahydrofolate + FADH2 <=> FAD + 5-Methyltetrahydrofolate  (cytosol)

216. 5,10-Methylenetetrahydrofolate:tRNA-UpsiC, EC 2.1.1.74
   5-10-Methylenetetrahydrofolate + FADH2 + tRNA UpsiC => FAD + Tetrahydrofolate + tRNA TpsiC  (cytosol)

217. Dihydrolipoamide:NAD+ oxidoreductase, EC 1.8.1.4
   NAD + Dihydrolipoamide <=> NADH + H+ + Lipoamide  (cytosol)

218. 2-Oxoadipate:lipoamde 2-oxidoreductase(decarboxylating and, EC 1.2.4.2
   H+ + Lipoamide + 2-Oxoadipate => CO2 + S-Glutaryldihydrolipoamide  (cytosol)

219. Glutaryl-CoA:dihydrolipoamide S-succinyltransferase, EC 2.3.1.61
   Glutaryl-CoA + Dihydrolipoamide <=> CoA + S-Glutaryldihydrolipoamide  (cytosol)

220. glycine-cleavage complex (lipoamide), mitochondrial, EC 1.4.4.2
   Glycine + H+ + Lipoamide <=> CO2 + S-aminomethyldihydrolipoamide  (cytosol)

221. rxn90004, EC 2.7.1.40
   Pyruvate + dCTP <=> Phosphoenolpyruvate + dCDP  (cytosol)

222. UTP:pyruvate O2-phosphotransferase, EC 2.7.1.40
   UDP + Phosphoenolpyruvate => Pyruvate + UTP  (cytosol)

223. rxn90005, EC 2.7.1.40
   Pyruvate + TTP <=> Phosphoenolpyruvate + dTDP  (cytosol)

224. ITP:pyruvate O2-phosphotransferase, EC 2.7.1.40
   Phosphoenolpyruvate + IDP => Pyruvate + ITP  (cytosol)

225. ITP:D-fructose-6-phosphate 1-phosphotransferase, EC 2.7.1.11
   ITP + D-fructose-6-phosphate => IDP + D-fructose-1,6-bisphosphate  (cytosol)

226. adentylate kinase (ITP), EC 2.7.4.3
   AMP + ITP <=> ADP + IDP  (cytosol)

227. ITP:Sedoheptulose 7-phosphate 1-phosphotransferase, EC 2.7.1.11
   ITP + Sedoheptulose7-phosphate => IDP + Sedoheptulose 1,7-bisphosphate  (cytosol)

228. UTP:D-fructose-6-phosphate 1-phosphotransferase, EC 2.7.1.11
   UTP + D-fructose-6-phosphate => UDP + D-fructose-1,6-bisphosphate  (cytosol)

229. UTP:Sedoheptulose 7-phosphate 1-phosphotransferase, EC 2.7.1.11
   UTP + Sedoheptulose7-phosphate => UDP + Sedoheptulose 1,7-bisphosphate  (cytosol)

230. UDP-N-acetylglucosamine diphosphorylase, EC 2.7.7.23
   UTP + N-Acetyl-D-glucosamine1-phosphate <=> PPi + UDP-N-acetyl-D-galactosamine  (cytosol)

231. UDP-N-acetyl-D-galactosamine pyrophosphohydrolase (periplasm), EC 3.6.1.45
   H2O + UDP-N-acetyl-D-galactosamine => UMP + N-Acetyl-D-galactosamine 1-phosphate  (cytosol)

232. UDPMurAc(oyl-L-Ala-D-gamma-Glu-L-Lys-D-Ala-D-Ala):undecaprenyl-, EC 2.7.8.13
   Undecaprenylphosphate + UDP-N-acetylmuramoyl-L-alanyl-D-glutamyl-L-lysyl-D-alanyl-D-alanine <=> UMP + N-acetylmuramoyl-L-alanyl-D-glutamyl-L-lysyl-D-alanyl-D-alanine-diphosphoundecaprenol  (cytosol)

233. UDP-N-acetylglucosamine-N-acetylmuramyl-(pentapeptide)pyrophosphoryl-undecaprenol N-acetylglucosamine transferase, EC 2.4.1.227
   UDP-N-acetylglucosamine + N-acetylmuramoyl-L-alanyl-D-glutamyl-L-lysyl-D-alanyl-D-alanine-diphosphoundecaprenol <=> UDP + Undecaprenyl-diphospho-N-acetylmuramoyl-(N-acetylglucosamine)-L-alanyl-D-glutamyl-L-lysyl-D-alanyl-D-alanine  (cytosol)

234. Undecaprenyl-diphospho-N-acetylmuramoyl-(N-acetylglucosamine)-, EC 6.3.1.2
   ATP + NH3 + Undecaprenyl-diphospho-N-acetylmuramoyl-(N-acetylglucosamine)-L-alanyl-D-glutamyl-L-lysyl-D-alanyl-D-alanine => ADP + Phosphate + H+ + Undecaprenyl-diphospho-N-acetylmuramoyl-(N-acetylglucosamine)-L-alanyl-D-glutaminyl-L-lysyl-D-alanyl-D-alanine  (cytosol)

235. CTP:D-fructose-6-phosphate 1-phosphotransferase, EC 2.7.1.11
   CTP + D-fructose-6-phosphate => CDP + D-fructose-1,6-bisphosphate  (cytosol)

236. CTP:Sedoheptulose 7-phosphate 1-phosphotransferase, EC 2.7.1.11
   CTP + Sedoheptulose7-phosphate => CDP + Sedoheptulose 1,7-bisphosphate  (cytosol)

237. CTP:N-acylneuraminate cytidylyltransferase, EC 2.7.7.43
   CTP + N-Acylneuraminate => PPi + CMP-N-acylneuraminate  (cytosol)

238. ribonucleoside-triphosphate reductase (CTP) (flavodoxin)
   CTP + flavodoxin (reduced) <=> H2O + dCTP + flavodoxin (oxidized)  (cytosol)

239. flavodoxin reductase (NADPH), EC 1.18.1.2
   NADPH + H+ + flavodoxin (oxidized) <=> NADP + flavodoxin (reduced)  (cytosol)

240. ribonucleoside-triphosphate reductase (ATP) (flavodoxin)
   ATP + flavodoxin (reduced) <=> H2O + dATP + flavodoxin (oxidized)  (cytosol)

241. rxn90003, EC 2.7.2.3
   H+ + dATP + 3-Phosphoglycerate <=> dADP + 1,3-Bisphospho-D-glycerate  (cytosol)

242. rxn90002, EC 2.7.2.3
   H+ + 3-Phosphoglycerate + dGTP <=> 1,3-Bisphospho-D-glycerate + dGDP  (cytosol)

243. phosphopantothenate-cysteine ligase, EC 6.3.2.5
   CTP + L-Cysteine + 4-phosphopantothenate => Phosphate + H+ + CDP + (R)-4'-Phosphopantothenoyl-L-cysteine  (cytosol)

244. (S)-2-Aceto-2-hydroxybutanoate pyruvate-lyase (carboxylating), EC 2.2.1.6
   2-Oxobutyrate + 2-Hydroxyethyl-ThPP => TPP + 2-Aceto-2-hydroxybutanoate  (cytosol)

245. D-xylulose-5-phosphate:thiamin diphosphate, EC 2.2.1.1, 2.2.1.3
   TPP + D-Xylulose5-phosphate <=> Glyceraldehyde3-phosphate + 2-(1,2-Dihydroxyethyl)-TPP  (cytosol)

246. D-Sedoheptulose-7-phosphate:thiamin diphosphate, EC 2.2.1.1
   TPP + Sedoheptulose7-phosphate <=> ribose-5-phosphate + 2-(1,2-Dihydroxyethyl)-TPP  (cytosol)

247. thiamin diphosphatase, extracellular, EC 3.1.3.2
   2 H2O + TPP => 2 Phosphate + 2 H+ + Thiamin  (cytosol)

248. peptide-methionine:thioredoxin-disulfide S-oxidoreductase, EC 1.8.4.12
   H2O + trdox + Peptide-L-methionine <=> trdrd + Peptide-L-methionine (R)-S-oxide  (cytosol)

249. 2'-Deoxyribonucleoside diphosphate:oxidized-thioredoxin, EC 1.17.4.1
   trdrd + Ribonucleoside diphosphate => H2O + 2'-Deoxyribonucleoside diphosphate + trdox  (cytosol)

250. L-methionine:thioredoxin-disulfide S-oxidoreductase [L-methionine, EC 1.8.4.14
   H2O + L-Methionine + trdox <=> trdrd + L-Methionine (R)-S-oxide  (cytosol)

251. 2'-Deoxyribonucleoside triphosphate:oxydized-thioredoxin, EC 1.17.4.2
   Ribonucleoside triphosphate + trdrd => H2O + 2'-Deoxyribonucleoside triphosphate + trdox  (cytosol)

252. Biotin:apo-[acetyl-CoA:carbondioxide ligase (ADP-forming)] ligase, EC 6.3.4.15
   ATP + H+ + BIOT + Apo-[acetyl-CoA carboxylase] => PPi + AMP + Holo-[acetyl-CoA carboxylase]  (cytosol)

253. S-Adenosyl-L-methionine:protein-L-glutamate O-methyltransferase, EC 2.1.1.80
   S-Adenosyl-L-methionine + Protein glutamate => S-Adenosyl-homocysteine + Protein glutamate methyl ester  (cytosol)

254. Protein-L-glutamate-O4-methyl-ester acylhydrolase, EC 3.1.1.61
   H2O + Protein glutamate methyl ester <=> H+ + Methanol + Protein glutamate  (cytosol)

255. Hydorogen-peroxide:hydrogen-peroxide oxidoreductase, EC 1.11.1.6, 1.11.1.7
   H2O2 + Methanol => 2 H2O + Formaldehyde  (cytosol)

256. rxn06285, EC 2.1.1.72
   S-Adenosyl-L-methionine + DNA adenine => S-Adenosyl-homocysteine + H+ + DNA 6-methylaminopurine  (cytosol)

257. S-Adenosyl-L-methionine:unsaturated-phospholipid methyltransferase, EC 2.1.1.79
   S-Adenosyl-L-methionine + Phospholipid olefinic fatty acid => S-Adenosyl-homocysteine + H+ + Phospholipid cyclopropane fatty acid  (cytosol)

258. S-Adenosyl-L-methionine:protein-L-isoaspartate O-methyltransferase, EC 2.1.1.77
   S-Adenosyl-L-methionine + Protein L-isoaspartate => S-Adenosyl-homocysteine + Protein L-isoaspartate methyl ester  (cytosol)

259. protein N6-(octanoyl)lysine:sulfur sulfurtransferase, EC 2.8.1.8
   2 S-Adenosyl-L-methionine + 2 H2S + Protein N6-(octanoyl)lysine => 2 L-Methionine + 2 5'-Deoxyadenosine + Protein N6-(lipoyl)lysine  (cytosol)

260. Biotin synthase, EC 2.8.1.6
   S-Adenosyl-L-methionine + S + Dethiobiotin => L-Methionine + H+ + BIOT + 5'-Deoxyadenosine  (cytosol)

261. S-Adenosyl-L-methionine:tRNA (uracil-5-)-methyltransferase, EC 2.1.1.35
   S-Adenosyl-L-methionine + tRNA uridine => S-Adenosyl-homocysteine + H+ + tRNA containing thymine  (cytosol)

262. S-Adenosyl-L-methionine:tRNA (guanine-N1-)-methyltransferase, EC 2.1.1.31
   S-Adenosyl-L-methionine + tRNA guanine => S-Adenosyl-homocysteine + H+ + tRNA containing N1-methylguanine  (cytosol)

263. S-Adenosyl-L-methionine:tRNA (guanine-N7-)-methyltransferase, EC 2.1.1.33
   S-Adenosyl-L-methionine + tRNA guanine => S-Adenosyl-homocysteine + tRNA containing N7-methylguanine  (cytosol)

264. S-Adenosyl-L-methionine:tRNA (guanosine-2'-O-)-methyltransferase, EC 2.1.1.34
   S-Adenosyl-L-methionine + tRNA guanine => S-Adenosyl-homocysteine + H+ + tRNA containing 2'-O-methylguanosine  (cytosol)

265. S-Adenosyl-L-methionine:tRNA (uracil-5-)-methyltransferase, EC 2.1.1.35
   S-Adenosyl-L-methionine + tRNA UpsiC => S-Adenosyl-homocysteine + H+ + tRNA TpsiC  (cytosol)

266. 2,3-Diaminopropionate ammonia-lyase, EC 4.3.1.15
   H2O + H+ + 2,3-Diaminopropionate => 2 NH3 + Pyruvate  (cytosol)

267. Acetamide amidohydrolase, EC 3.5.1.4
   H2O + Acetamide => NH3 + Acetate  (cytosol)

268. Acetyl-CoA:glycine C-acetyltransferase, EC 2.3.1.29
   CoA + 2-Amino-acetoacetate => Acetyl-CoA + Glycine  (cytosol)

269. Glycodeoxycholate amidohydrolase, EC 3.5.1.24
   H2O + Glycodeoxycholate <=> Glycine + Deoxycholate  (cytosol)

270. aminopeptidase (pro-gly), EC 3.4.11.2
   H2O + L-Prolinylglycine <=> Glycine + L-Proline  (cytosol)

271. proline oxidase, EC 1.5.1.2
   L-Proline + Ubiquinone-8 => H+ + 1-Pyrroline-5-carboxylate + Ubiquinol-8  (cytosol)

272. Taurodeoxycholate amidohydrolase, EC 3.5.1.24
   H2O + Taurodeoxycholate <=> Taurine + Deoxycholate  (cytosol)

273. D-Mannitol-1-phosphate:NAD+ 5-oxidoreductase, EC 1.1.1.17
   NAD + D-mannitol-1-phosphate <=> NADH + H+ + D-fructose-6-phosphate  (cytosol)

274. D-Glucose-6-phosphate ketol-isomerase, EC 5.3.1.9
   D-glucose-6-phosphate <=> D-fructose-6-phosphate  (cytosol)

275. D-Mannose-6-phosphate ketol-isomerase, EC 5.3.1.8
   D-mannose-6-phosphate <=> D-fructose-6-phosphate  (cytosol)

276. ATP:D-fructose 6-phosphotransferase, EC 2.7.1.1, 2.7.1.4
   ATP + D-Fructose => ADP + D-fructose-6-phosphate  (cytosol)

277. 6-Phospho-beta-D-glucosyl-(1,4)-D-gluxose glucohydrolase, EC 3.2.1.86
   H2O + cellobiose 6-phoshate => D-Glucose + D-glucose-6-phosphate  (cytosol)

278. Amylomaltase (maltohexaose), EC 2.4.1.25
   Maltose + Maltohexaose <=> D-Glucose + Maltoheptaose  (cytosol)

279. Glucokinase, EC 2.7.1.2
   ATP + D-Glucose => ADP + beta-D-Glucose 6-phosphate  (cytosol)

280. Glycerophosphodiester glycerophosphohydrolase, EC 3.1.4.46
   H2O + Glycerophosphodiester => Alcohol + Glycerol-3-phosphate  (cytosol)

281. thiol-containing-reductant:hydroperoxide oxidoreductase, EC 1.11.1.15
   H2O + Alcohol + R-S-S-R => 2 RSH + ROOH  (cytosol)

282. thiol-containing-reductant:hydroperoxide oxidoreductase, EC 1.11.1.15
   2 RSH + ROOH <=> H2O + ROH + R-S-S-R  (cytosol)

283. 2-Methyl-3-oxopropanoate:NAD+ oxidoreductase (CoA-propanoylating), EC 1.2.1.27
   NAD + CoA + 3-Oxo-2-methylpropanoate => NADH + CO2 + Propionyl-CoA  (cytosol)

284. Glycerone phosphate phosphohydrolase (alkaline optimum), EC 3.1.3.1
   H2O + Glycerone-phosphate => Phosphate + H+ + Glycerone  (cytosol)

285. Dethiobiotin:sulfur sulfurtransferase, EC 2.8.1.6
   2 S + Dethiobiotin => BIOT + H2S  (cytosol)

286. sn-Glycero-3-phospho-1-inositol glycerophosphohydrolase, EC 3.1.4.44, 3.1.4.46
   H2O + sn-glycero-3-Phospho-1-inositol => Glycerol-3-phosphate + L-Inositol  (cytosol)

287. Phenol sulfate sulfohydrolase, EC 3.1.6.1
   H2O + Arylsulfate => Sulfate + H+ + Phenol  (cytosol)

288. Sulfate adenyltransferase, EC 2.7.7.4
   H2O + ATP + GTP + Sulfate => Phosphate + PPi + GDP + APS  (cytosol)

289. S-(5-deoxy-D-ribos-5-yl)-L-homocysteine homocysteine-lyase, EC 4.4.1.21
   H2O + S-Ribosylhomocysteine => D-Ribose + Homocysteine  (cytosol)

290. N-D-ribosylpurine ribohydrolase, EC 3.2.2.1
   H2O + Nebularine <=> D-Ribose + Purine  (cytosol)

291. Purine nucleoside:orthophosphate ribosyltransferase, EC 2.4.2.1
   Phosphate + H+ + Nebularine <=> Purine + Ribose 1-phosphate  (cytosol)

292. Pyrimidine-nucleoside:orthophosphate alpha-D-ribosyltransferase, EC 2.4.2.2
   Phosphate + N-D-Ribosylpyrimidine <=> Pyrimidine + Ribose 1-phosphate  (cytosol)

293. citrate hydro-lyase, EC 4.2.1.3
   Citrate <=> Isocitrate  (cytosol)

294. Lactose 6-phosphate galactohydrolase, EC 3.2.1.23
   H2O + Lactose-6-phosphate => Phosphate + H+ + LACT  (cytosol)

295. Lactose galactohydrolase, EC 3.2.1.108, 3.2.1.23
   H2O + LACT => D-Glucose + Galactose  (cytosol)

296. aldose-1-epimerase, EC 5.1.3.3
   beta D-Galactose <=> Galactose  (cytosol)

297. butanoate:NAD+ delta2-oxidoreductase, EC 1.3.1.31
   NADH + H+ + 2-Butenoate => NAD + Butyrate  (cytosol)

298. 3beta-Hydroxyandrost-5-en-17-one:NADP+ 3-oxidoreductase, EC 1.1.1.145, 5.3.3.1
   NADP + DHA <=> NADPH + H+ + Androstenedione  (cytosol)

299. 3-Hydroxy-2-methylpropanoate:NAD+ oxidoreductase, EC 1.1.1.31, 1.1.1.35
   NADH + H+ + 3-Oxo-2-methylpropanoate => NAD + 3-Hydroxyisobutyrate  (cytosol)

300. Pyrimidine-5'-nucleotide phosphoribo(deoxyribo)hydrolase, EC 3.2.2.10
   H2O + Pyrimidine 5'-nucleotide => 3 H+ + ribose-5-phosphate + Pyrimidine  (cytosol)

301. Pregnenolone:NADP+ 3-oxidoreductase, EC 1.1.1.145, 5.3.3.1
   NADP + Pregnenolone <=> NADPH + H+ + Progesterone  (cytosol)

302. Shikimate:NADP+ 5-oxidoreductase, EC 1.1.1.25
   NADPH + H+ + 5-Dehydroshikimate => NADP + Shikimate  (cytosol)

303. Testosterone delta5-delat4-isomerase, EC 1.1.1.145, 5.3.3.1
   NADPH + H+ + Testosterone <=> NADP + Androstenediol  (cytosol)

304. L-Arabinono-1,5-lactone lactonohydrolase, EC 3.1.1.17
   H2O + L-Arabinono-1,5-lactone => H+ + L-Arabinonate  (cytosol)

305. Hydorogen-peroxide:hydrogen-peroxide oxidoreductase, EC 1.11.1.6
   3 O2 + 2 3-Hydroxyanthranilate => 3 H2O2 + Cinnavalininate  (cytosol)

306. D-Arabinono-1,4-lactone:oxygen oxidoreductase, EC 1.1.3.37
   O2 + D-Arabinono-1,4-lactone => H2O2 + H+ + D-erythro-Ascorbate  (cytosol)

307. 2-Acyl-sn-glycero-3-phosphocholine acylhydrolase, EC 3.1.1.5
   H2O + 3-Lysolecithin => Carboxylic acid + H+ + Glycerophosphocholine  (cytosol)

308. Cortisol delta5-delat4-isomerase, EC 1.1.1.145, 5.3.3.1
   NADPH + H+ + Cortisol <=> NADP + 11beta,17alpha,21-Trihydroxypregnenolone  (cytosol)

309. D-O-Phosphoserine phosphohydrolase, EC 3.1.3.3
   H2O + D-O-Phosphoserine => Phosphate + H+ + D-Serine  (cytosol)

310. dTDPglucose 4-epimerase, EC 5.1.3.2
   dTDPglucose <=> dTDP-galactose  (cytosol)

311. 2-Acetolactate methylmutase, EC 5.4.99.3, 1.1.1.86
   2-Oxo-3-hydroxyisovalerate => ALCTT  (cytosol)

312. 2-Acetolactate carboxy-lyase, EC 4.1.1.5
   H+ + ALCTT <=> CO2 + ACTN  (cytosol)

313. 3'-Ribonucleotide phosphohydrolase, EC 3.1.3.6
   H2O + 3'-Ribonucleotide => Phosphate + H+ + Ribonucleoside  (cytosol)

314. 17alpha-Hydroxypregnenolone:NADP+ 3-oxidoreductase, EC 1.1.1.145, 5.3.3.1
   NADP + 17alpha-Hydroxypregnenolone <=> NADPH + H+ + 17alpha-Hydroxyprogesterone  (cytosol)

315. 3-Hydroxy-2-methylpropanoyl-CoA hydrolase, EC 3.1.2.4
   H2O + 3-Hydroxyisobutyryl-CoA => CoA + H+ + 3-Hydroxyisobutyrate  (cytosol)

316. Nucleoside-2',3'-cyclic-phosphate 3'-nucleotidohydrolase, EC 3.1.4.16
   H2O + 2',3'-Cyclic nucleotide => Nucleoside 3'-phosphate  (cytosol)

317. Hydrogen selenide:NADP+ oxidoreductase, EC 1.8.1.2
   4 NADPH + 2 H+ + Selenite => 3 H2O + 4 NADP + Selenide  (cytosol)

318. Galactosylglycerol galactohydrolase, EC 3.2.1.23
   H2O + Galactosylglycerol => Glycerol + Galactose  (cytosol)

319. (S,S)-Butane-2,3-diol:NAD+ oxidoreductase, EC 1.1.1.76
   NAD + (S,S)-2,3-Butanediol <=> NADH + H+ + (S)-Acetoin  (cytosol)

320. O-Succinylbenzoyl-CoA 1,4-dihydroxy-2-naphthoate-lyase, EC 4.1.3.36
   Succinylbenzoyl-CoA => CoA + 1-4-Dihydroxy-2-naphthoate  (cytosol)

321. 21-Hydroxypregnenolone:NADP+ 3-oxidoreductase, EC 1.1.1.145, 5.3.3.1
   NADP + 21-Hydroxypregnenolone <=> NADPH + H+ + DOC  (cytosol)

322. Trihexosylceramide N-acetylhexosaminohydrolase, EC 3.2.1.52
   H2O + Globoside => N-Acetyl-D-chondrosamine + Trihexosylceramide  (cytosol)

323. 3-Phospho-D-erythronate hydro-lyase, EC 4.2.1.11
   3-Phospho-D-erythronate <=> H2O + Phosphoenol-4-deoxy-3-tetrulosonate  (cytosol)

324. (S)-4-Amino-5-oxopentanoate:NADP+ 5-oxidoreductase, EC 1.2.1.41
   NADP + Phosphate + L-Glutamate1-semialdehyde <=> NADPH + L-Glutamyl 1-phosphate  (cytosol)

325. 1-(1-Alkenyl)-sn-glycero-3-phosphocholine acylhydrolase, EC 3.1.1.5
   H2O + 1-Alkenylglycerophosphocholine => H+ + Glycerophosphocholine + Alkenate  (cytosol)

326. 16alpha-Hydroxyandrost-4-ene-3,17-dione delta5-delat4-isomerase, EC 1.1.1.145, 5.3.3.1
   NADPH + H+ + 4-Androsten-16alpha-ol-3,17-dione <=> NADP + 16alpha-Hydroxydehydroepiandrosterone  (cytosol)

327. ATP:L-methione S-adenosyltransferase, EC 2.5.1.6
   H2O + ATP + Selenomethionine <=> Phosphate + PPi + Se-Adenosylselenomethionine  (cytosol)

328. dTDP-6-deoxy-L-mannose:NADP+ 4-oxidoreductase, EC 1.1.1.133
   NADPH + H+ + GDP-4-oxo-L-rhamnose => NADP + GDP-L-rhamnose  (cytosol)

329. rxn03282, EC 1.1.1.1
   NAD + 5beta-Cholestane-3alpha,7alpha,26-triol <=> NADH + H+ + 3alpha,7alpha-Dihydroxy-5beta-cholestan-26-al  (cytosol)

330. Propanoyl-CoA:acetyl-CoA C-acyltransferase, EC 2.3.1.16
   CoA + 3alpha,7alpha-Dihydroxy-5beta-24-oxocholestanoyl-CoA => Propionyl-CoA + Chenodeoxyglycocholoyl-CoA  (cytosol)

331. 11-Deoxycortisol delta5-delat4-isomerase, EC 1.1.1.145, 5.3.3.1
   NADPH + H+ + Cortodoxone <=> NADP + 17alpha,21-Dihydroxypregnenolone  (cytosol)

332. ATP:adenylylsulfate 3'-phosphotransferase, EC 2.7.1.25
   ATP + Adenylylselenate <=> ADP + H+ + 3'-Phosphoadenylylselenate  (cytosol)

333. Se-Adenosylselenohomocysteine hydrolase, EC 3.3.1.1
   H2O + Se-Adenosylselenohomocysteine <=> Adenosine + Selenohomocysteine  (cytosol)

334. Undecaprenyl-diphospho-N-acetylmuramoyl-(N-acetylglucosamine)-, EC 6.3.1.2
   ATP + NH3 + Undecaprenyl-diphospho-N-acetylmuramoyl--N-acetylglucosamine-L-ala-D-glu-meso-2-6-diaminopimeloyl-D-ala-D-ala => ADP + Phosphate + H+ + Undecaprenyl-diphospho-N-acetylmuramoyl-(N-acetylglucosamine)-L-alanyl-D-glutaminyl-meso-2,6-diaminopimeloyl-D-alanyl-D-alanine  (cytosol)

335. Gal-beta1->3GalNAc-beta1->4Gal-beta1->4Glc-beta1->1'Cer, EC 3.2.1.23
   H2O + GA1 => Galactose + GA2  (cytosol)

336. beta-D-Galactosyl-1,4-beta-D-glucosylceramide, EC 3.2.1.52
   H2O + GA2 => N-Acetyl-D-chondrosamine + LacCer  (cytosol)

337. Mercaptoethanol:cyanide sulfurtransferase, EC 2.8.1.2
   HCN + Thioglycol <=> H+ + Ethanol + Thiocyanate  (cytosol)

338. rxn03548, EC 1.1.1.1
   trans-3-Chloro-2-propene-1-ol => 2 H+ + 3-Chloroallyl aldehyde  (cytosol)

339. rxn03549, EC 1.1.1.1
   cis-3-Chloro-2-propene-1-ol => 2 H+ + 3-Chloroallyl aldehyde  (cytosol)

340. 2-Hydroxy-5-methyl-cis,cis-muconic semialdehyde formylhydrolase, EC 3.7.1.9
   H2O + 2-Hydroxy-5-methyl-cis,cis-muconic semialdehyde => Formate + H+ + 2-Oxohex-trans-4-enoate  (cytosol)

341. Formyl-L-methionyl peptide amidohydrolase, EC 3.5.1.88
   H2O + Formyl-L-methionyl peptide <=> Formate + H+ + Methionyl peptide  (cytosol)

342. (R)-2-Hydroxyacid:NADP+ oxidoreductase, EC 1.1.1.272
   NADP + (S)-3-Sulfolactate <=> NADPH + H+ + 3-Sulfopyruvate  (cytosol)

343. reduced-riboflavin:NADP+ oxidoreductase, EC 1.5.1.30
   NADPH + H+ + Riboflavin => NADP + Reduced riboflavin  (cytosol)

344. L-serine:NADP+ 3-oxidoreductase, EC 1.1.1.276
   NADPH + H+ + 2-Aminomalonate semialdehyde => NADP + L-Serine  (cytosol)

345. 2,3-Dihydroxybenzoate:L-serine ligase, EC 6.3.2.14
   ATP + L-Serine + 2,3-Dihydroxybenzoate => ADP + Phosphate + H+ + 2,3-Dihydroxy-N-benzoyl-L-serine  (cytosol)

346. 2,3-Dihydroxybenzoate:L-serine ligase, EC 6.3.2.14
   ATP + L-Serine + 2,3-Dihydroxybenzoate => PPi + AMP + 2,3-Dihydroxy-N-benzoyl-L-serine  (cytosol)

347. Phosphatidylserine syntase (Ecoli), EC 2.7.8.8
   L-Serine + CDP-diacylglycerol => CMP + phosphatidylserine (Ecoli)  (cytosol)

348. Phosphatidylserine decarboxylase (Ecoli), EC 4.1.1.65
   H+ + phosphatidylserine (Ecoli) => CO2 + Phosphatidylethanolamine (Ecoli)  (cytosol)

349. ferreirin:NADP+ oxidoreductase, EC 1.3.1.45
   NADPH + H+ + Dehydroferreirin <=> NADP + Ferreirin  (cytosol)

350. xylitol:oxygen oxidoreductase, EC 1.1.3.41
   O2 + Xylitol => H2O2 + Xylose  (cytosol)

351. xylan 1,4-beta-xylosidase, EC 3.2.1.37
   H2O + 1,4-beta-D-Xylan <=> Xylose  (cytosol)

352. CoA:NADP+ oxidoreductase, EC 1.8.1.14
   NADPH + H+ + CoA-disulfide => NADP + 2 CoA  (cytosol)

353. di-trans,poly-cis-decaprenyl-diphosphate:isopentenyl-diphosphate, EC 2.5.1.31
   Isopentenyldiphosphate + all trans Decaprenyl diphosphate => PPi + Bactoprenyl diphosphate  (cytosol)

354. murein polymerizing transglycosylase 2 (three linked units)
   Undecaprenyl-diphospho-N-acetylmuramoyl--N-acetylglucosamine-L-ala-D-glu-meso-2-6-diaminopimeloyl-D-ala-D-ala + two linked disacharide pentapeptide murein units (uncrosslinked, middle of chain) <=> Bactoprenyl diphosphate + three linked disacharide pentapeptide murein units (uncrosslinked, middle of chain)  (cytosol)

355. murein crosslinking transpeptidase 1A:(A2pm->D-ala) (periplasm)
   three linked disacharide pentapeptide murein units (uncrosslinked, middle of chain) <=> 2 D-Alanine + three disacharide linked murein units (pentapeptide crosslinked tetrapeptide (A2pm->D-ala) tetrapeptide corsslinked tetrapeptide (A2pm->D-ala)) (middle of chain)  (cytosol)

356. murein D,D-carboxypeptidase (murein5px4p) (periplasm), EC 3.4.16.4
   H2O + two disacharide linked murein units, pentapeptide crosslinked tetrapeptide (A2pm->D-ala) (middle of chain) <=> D-Alanine + two disacharide linked murein units, tetrapeptide corsslinked tetrapeptide (A2pm->D-ala) (middle of chain)  (cytosol)

357. murein D,D-carboxypeptidase (murein5px4px4p) (periplasm), EC 3.4.16.4
   H2O + three disacharide linked murein units (pentapeptide crosslinked tetrapeptide (A2pm->D-ala) tetrapeptide corsslinked tetrapeptide (A2pm->D-ala)) (middle of chain) <=> D-Alanine + three disacharide linked murein units (tetrapeptide crosslinked tetrapeptide (A2pm->D-ala) & tetrapeptide corsslinked tetrapeptide (A2pm->D-ala)) (middle of chain)  (cytosol)

358. murein D,D-carboxypeptidase (murein5p5p) (periplasm), EC 3.4.16.4
   H2O + two linked disacharide pentapeptide murein units (uncrosslinked, middle of chain) <=> D-Alanine + two linked disacharide pentapeptide and tetrapeptide murein units (uncrosslinked, middle of chain)  (cytosol)

359. murein D,D-carboxypeptidase (murein5p4p) (periplasm), EC 3.4.16.4
   H2O + two linked disacharide pentapeptide and tetrapeptide murein units (uncrosslinked, middle of chain) <=> D-Alanine + two linked disacharide tetrapeptide murein units (uncrosslinked, middle of chain)  (cytosol)

360. murein D,D-carboxypeptidase (murein5p3p) (periplasm), EC 3.4.16.4
   H2O + two linked disacharide pentapeptide and tripeptide murein units (uncrosslinked, middle of chain) <=> D-Alanine + two linked disacharide tetrapeptide and tripeptide murein units (uncrosslinked, middle of chain)  (cytosol)

361. murein L,D-carboxypeptidase (murein4p4p) (periplasm), EC 3.4.17.13
   H2O + two linked disacharide tetrapeptide murein units (uncrosslinked, middle of chain) <=> D-Alanine + two linked disacharide tetrapeptide and tripeptide murein units (uncrosslinked, middle of chain)  (cytosol)

362. murein L,D-carboxypeptidase (murein4p3p) (periplasm), EC 3.4.17.13
   H2O + two linked disacharide tetrapeptide and tripeptide murein units (uncrosslinked, middle of chain) <=> D-Alanine + two linked disacharide tripeptide murein units (uncrosslinked, middle of chain)  (cytosol)

363. murein D,D-endopeptidase (murein5px4p) (periplasm)
   H2O + two disacharide linked murein units, pentapeptide crosslinked tetrapeptide (A2pm->D-ala) (middle of chain) <=> two linked disacharide pentapeptide and tetrapeptide murein units (uncrosslinked, middle of chain)  (cytosol)

364. 5'-ribonucleotide phosphohydrolase, EC 3.1.3.5
   H2O + 5'-Ribonucleotide => Phosphate + H+ + Ribonucleoside  (cytosol)

365. Chloride:hydrogen-peroxide oxidoreductase, EC 1.11.1.10
   H2O2 + 2 Cl- + 2 RH <=> 2 H2O + 2 RCl  (cytosol)

366. Ferrocytochrome c2:oxygen oxidoreductase, EC 1.7.2.1
   O2 + 4 Ferrocytochrome c2 => 2 H2O + 4 Ferricytochrome c2  (cytosol)

367. Acyl-CoA hydrolase, EC 3.1.2.18, 3.1.2.19, 3.1.2.20
   H2O + Acyl-CoA => CoA + Carboxylic acid + H+  (cytosol)

368. Secondary_alcohol:NAD+ oxidoreductase, EC 1.1.1.1
   NADH + H+ + Ketone => NAD + Secondary alcohol  (cytosol)

369. Orthophosphoric-monoester phosphohydrolase (alkaline optimum), EC 3.1.3.1, 3.1.3.2
   H2O + Phosphate monoester => Phosphate + Alcohol + H+  (cytosol)

370. 2-Lysophosphatidylcholine acylhydrolase, EC 3.1.1.5
   2 H2O + Lecithin => 2 Carboxylic acid + 2 H+ + Glycerophosphocholine  (cytosol)

371. (S)-2-Hydroxy-acid:oxygen 2-oxidoreductase, EC 1.1.3.15
   O2 + (S)-2-Hydroxyacid => H2O2 + 2-Oxo acid  (cytosol)

372. rxn05778, EC 1.4.1.1, 1.4.1.2, 1.4.1.3, 1.4.1.4, 1.4.1.5, 1.4.1.7, 1.4.1.8, 1.4.1.9, 1.4.1.10, 1.4.1.12, 1.4.1.15, 1.4.1.19, 1.4.1.20
   NADH + NH3 + 2-Oxo acid => H2O + NAD + alpha-Amino acid  (cytosol)

373. rxn05779, EC 1.4.1.1, 1.4.1.2, 1.4.1.3, 1.4.1.4, 1.4.1.5, 1.4.1.7, 1.4.1.8, 1.4.1.9, 1.4.1.10, 1.4.1.12, 1.4.1.15, 1.4.1.19, 1.4.1.20
   NADPH + NH3 + 2-Oxo acid => H2O + NADP + alpha-Amino acid  (cytosol)

374. triacylglycerol acylhydrolase, EC 3.1.1.3, 3.1.1.34, 3.1.1.79
   H2O + Triglyceride => Carboxylic acid + H+ + 1,2-Diacyl-sn-glycerol  (cytosol)

375. 1,2-Diacyl-sn-glycerol acylhydrolase, EC 3.1.1.3
   H2O + 1,2-Diacyl-sn-glycerol => Carboxylic acid + H+ + 2-Glyceride  (cytosol)

376. acyl-[acyl-carrier-protein]:NAD+ oxidoreductase, EC 1.3.1.9
   NADH + H+ + trans-2,3-Dehydroacyl-[acyl-carrier protein] => NAD + Acyl-[acyl-carrier protein]  (cytosol)

377. Acyl-[acyl-carrier protein]:NADP+ oxidoreductase (A-specific), EC 1.3.1.10, 1.3.1.39
   NADPH + H+ + trans-2,3-Dehydroacyl-[acyl-carrier protein] => NADP + Acyl-[acyl-carrier protein]  (cytosol)

378. NADH:ubiquinone oxidoreductase, EC 1.6.5.3
   NADH + H+ + Q => NAD + QH2  (cytosol)

379. Electron-transferring-flavoprotein:ubiquinone oxidoreductase, EC 1.5.5.1
   Q + Reduced electron-transferring flavoprotein <=> QH2 + Electron-transferring flavoprotein  (cytosol)

380. ATP:[protein]-L-tyrosine O-phosphotransferase (receptor-type), EC 2.7.10.1, 2.7.10.2, 2.7.12.1, 2.7.12.2
   ATP + Protein tyrosine => ADP + Protein tyrosine phosphate  (cytosol)

381. Protein glutamine amidohydrolase, EC 3.5.1.44
   H2O + Protein glutamine => NH3 + Protein glutamate  (cytosol)

382. ATP:protein-L-histidine N(pi)-phosphotransferase, EC 2.7.13.1
   ADP + H+ + Protein N-pros-phosphohistidine => ATP + Protein histidine  (cytosol)

383. Hydorogen-peroxide:hydrogen-peroxide oxidoreductase, EC 1.11.1.6
   2 O2 + 2 3-Hydroxyanthranilate => 2 H2O2 + 2 H+ + Cinnavalininate  (cytosol)

384. tRNA-uridine uracilmutase, EC 5.4.99.12
   tRNA uridine => tRNA pseudouridine  (cytosol)

385. (3R)-3-Hydroxyacyl-CoA hydro-lyase, EC 4.2.1.17
   (R)-3-Hydroxyacyl-CoA <=> H2O + cis-2,3-Dehydroacyl-CoA  (cytosol)

386. ADP-D-ribosyl-[dinitrogen reductase] ADPribosylhydrolase, EC 3.2.2.24
   H2O + ADP-D-ribosyl-[dinitrogen reductase] <=> ADP-D-ribose + [Dinitrogen reductase]  (cytosol)

387. ATP:[L-glutamate:ammonia ligase (ADP-forming)] adenylyltransferase, EC 2.7.7.42
   ATP + [L-Glutamate:ammonia ligase (ADP-forming)] => PPi + Adenylyl-[L-glutamate:ammonia ligase (ADP-forming)]  (cytosol)

388. Hydrogen selenide:NADP+ oxidoreductase, EC 1.8.1.2
   3 NADP + 9 H+ + Selenite => 3 H2O + 3 NADPH + Selenide  (cytosol)

389. Diphthine:ammonia ligase (ADP-forming), EC 6.3.2.22
   ATP + NH3 + Diphthine => ADP + Phosphate + H+ + Diphthamide  (cytosol)

390. tRNA-guanine:queuine tRNA-ribosyltransferase, EC 2.4.2.29
   Base Q + tRNA guanine => H+ + Guanine + tRNA queuine  (cytosol)